One subsystem of BC03LN_50 (blhansen/GEM_method_review), a genome-scale metabolic model of an organism or community that the file does not name: 3 reactions and 4 genes.
The model file names no subsystems; reactions are grouped by the subsystem or pathway that their identifiers have in BiGG, VMH, KEGG or MetaCyc, so a group may be only a fragment of its pathway.

- 4,4-dimethyl-5alpha-cholesta-8,14,24-trien-3beta-ol + H+ + NADPH(4-) => 14-demethyllanosterol + NADP(3-) in the endoplasmic reticulum. C-14 sterol reductase, encoded by HGNC:11863.
- isopentenyl diphosphate(3-) <=> prenyl diphosphate(3-) in the peroxisome. isopentenyl-diphosphate D-isomerase (EC 5.3.3.2), encoded by HGNC:23487 or HGNC:5387.
- (S)-2,3-epoxysqualene => lanosterol in the endoplasmic reticulum. lanosterol synthase (EC 5.4.99.7), encoded by HGNC:6708.

Subsystem: Steroid biosynthesis